One subsystem of 480.345 (emmamglass/Bacterial_Pathogens_GENRE_Database), a genome-scale metabolic model of Moraxella catarrhalis: 9 reactions and 11 genes.
The model file names no subsystems; reactions are grouped by the subsystem or pathway that their identifiers have in BiGG, VMH, KEGG or MetaCyc, so a group may be only a fragment of its pathway.
Identifiers like mct:MCR_0320 are KEGG genes, often of other species, which seem to stand in for this genome's matching genes.

1. Succinyl-Coa:2,3,4,5-Tetrahydropyridine-2,6-Dicarboxylate N-Succinyltransferase, EC 2.3.1.117
   tetrahydrodipicolinate + H2O + Succinyl-CoA ⇌ N-Succinyl-L-2-amino-6-oxopimelate + CoA  (cytosol)
   Genes: mct:MCR_0320

2. N-Succinyl-L-2,6-Diaminoheptanedioate:2-Oxoglutarate Amino-Transferase, EC 2.6.1.17
   N-Succinyl-L-2,6-diaminopimelate + 2-Oxoglutarate ⇌ L-Glutamate + N-Succinyl-L-2-amino-6-oxopimelate  (cytosol)
   Genes: mboi:DQF64_06755

3. (S)-2,3,4,5-tetrahydropyridine-2,6-dicarboxylate:NAD(P)+ oxidoreductase, EC 1.3.1.26
   NAD + tetrahydrodipicolinate ⇌ Dihydrodipicolinate + NADH + H+  (cytosol)
   Genes: mct:MCR_0047

4. (S)-2,3,4,5-tetrahydropyridine-2,6-dicarboxylate:NAD(P)+ oxidoreductase, EC 1.3.1.26
   NADP + tetrahydrodipicolinate ⇌ NADPH + H+ + Dihydrodipicolinate  (cytosol)
   Genes: mct:MCR_0047

5. N-Succinyl-LL-2,6-diaminoheptanedioate amidohydrolase, EC 3.5.1.18
   N-Succinyl-L-2,6-diaminopimelate + H2O ⇌ Succinate + LL-2,6-Diaminopimelate  (cytosol)
   Genes: mct:MCR_0296

6. DAPE, EC 5.1.1.7
   LL-2,6-Diaminopimelate ⇌ meso-2,6-Diaminopimelate  (cytosol)
   Genes: mct:MCR_1485

7. Udp-N-Acetylmuramoyl-L-Alanyl-D-Glutamate:(L)-Meso-2,6-Diaminoheptanedioate Gamma-Ligase (Adp-Forming), EC 6.3.2.13
   ATP + meso-2,6-Diaminopimelate + UDP-N-acetylmuramoyl-L-alanyl-D-glutamate → UDP-N-acetylmuramoyl-L-alanyl-D-gamma-glutamyl-meso-2-6-diaminopimelate + Phosphate + ADP + H+  (cytosol)
   Genes: mct:MCR_1775 or smur:BWP33_05770

8. UDP-N-acetylmuramoyl-L-alanyl-D-glutamyl-meso-2,6-diaminopimeloyl-D-alanyl-D-alanine synthetase, EC 6.3.2.10, 6.3.2.15
   Ala-Ala + ATP + UDP-N-acetylmuramoyl-L-alanyl-D-gamma-glutamyl-meso-2-6-diaminopimelate ⇌ UDP-N-acetylmuramoyl-L-alanyl-D-glutamyl-6-carboxy-L-lysyl-D-alanyl- D-alanine + ADP + Phosphate + H+  (cytosol)
   Genes: mcat:MC25239_01688 or net:Neut_0908

9. DAP-decarboxylase, EC 4.1.1.20
   H+ + meso-2,6-Diaminopimelate → CO2 + L-Lysine  (cytosol)
   Genes: barn:D1092_01045 or mct:MCR_1484

Subsystem: Lysine biosynthesis